AGORA2 Mycobacterium abscessus M139: genome-scale metabolic model of Mycobacterium abscessus M139 (version 2.01)
AGORA2 reconstructs the metabolism of human-associated microbes: drafts from KBase/ModelSEED refined with the DEMETER pipeline (Heinken et al. 2023, PMID 36658342).

The model has 1321 reactions, 1169 metabolites and 1057 genes. Metabolites by compartment: cytoplasm 1039, extracellular 130.
Reactions are grouped by the subsystem they have in other AGORA2 strains.

Subsystems (reactions, genes):
- Fatty acid synthesis: 149, 87
- Exchange/demand reaction: 145, 106
- Glycerophospholipid metabolism: 144, 24
- Transport, extracellular: 135, 94
- Cell wall biosynthesis: 56, 21
- Nucleotide interconversion: 51, 35
- Valine, leucine, and isoleucine metabolism: 39, 71
- Vitamin B12 metabolism: 31, 23
- Respiration: 26, 46
- Folate metabolism: 24, 19
- Citric acid cycle: 23, 27
- Arginine and proline metabolism: 23, 28
- Glycolysis/gluconeogenesis: 22, 37
- Ubiquinone and other terpenoid-quinone biosynthesis: 19, 11
- Glycine, serine, alanine, and threonine metabolism: 18, 27
- Peptide metabolism: 18, 6
- Methionine and cysteine metabolism: 17, 22
- NAD metabolism: 17, 19
- Pentose phosphate pathway: 17, 17
- Phenylalanine metabolism: 16, 23
- Terpenoid backbone biosynthesis: 15, 9
- Purine catabolism: 13, 14
- Histidine metabolism: 13, 20
- Purine synthesis: 12, 17
- Thiamine metabolism: 12, 20
- Vitamin B2 metabolism: 12, 9
- Pyruvate metabolism: 11, 26
- CoA synthesis: 11, 11
- Glyoxylate and dicarboxylate metabolism: 11, 16
- Glutamate metabolism: 10, 15
- Tryptophan metabolism: 10, 24
- Aminosugar metabolism: 10, 10
- Heme synthesis: 10, 9
- Lysine metabolism: 9, 10
- Fatty acid oxidation: 9, 23
- Alanine and aspartate metabolism: 9, 14
- Sulfur metabolism: 9, 22
- Pyrimidine synthesis: 9, 13
- Butanoate metabolism: 8, 33
- Vitamin B6 metabolism: 8, 13
- Propanoate metabolism: 8, 46
- Biotin metabolism: 7, 5
- Nitrogen metabolism: 7, 5
- Pyrimidine catabolism: 7, 6
- Tyrosine metabolism: 6, 13
- Urea cycle: 6, 10
- Fructose and mannose metabolism: 6, 8
- Glutathione metabolism: 5, 9
- Beta-alanine metabolism: 5, 11
- Galactose metabolism: 5, 8
- Unassigned: 5, 3
- Drug metabolism: 4, 3
- Nucleotide salvage pathway: 4, 4
- Starch and sucrose metabolism: 4, 5
- Inositol phosphate metabolism: 4, 2
- Benzoate degradation: 3, 5
- Cholesterol metabolism: 3, 2
- Naphthalene degradation: 3, 3
- ROS detoxification: 3, 10
- Polycyclic aromatic hydrocarbon degradation: 2, 3
- Aminobenzoate degradation: 2, 2
- Pentose and glucuronate interconversions: 2, 3
- Oxidative phosphorylation: 2, 8
- Others: 2, 2
- Nucleotide sugar metabolism: 2, 2
- tRNA Charging: 2, 2
- Tetrahydrobiopterin metabolism: 2, 2
- Ascorbate and aldarate metabolism: 2, 1
- Carbon fixation pathways in prokaryotes: 1, 19
- Miscellaneous: 1, 6
- Selenoamino acid metabolism: 1, 2
- Biosynthesis of siderophore group nonribosomal peptides: 1, 1
- Squalene and cholesterol synthesis: 1, 1
- Lipopolysaccharide biosynthesis: 1, 1
- Reactions with no subsystem: 1, 0